Cardiolipin Biosynthesis CL(8:0/i-16:0/i-17:0/19:0) (SMP0438257)

Organism: Homo sapiens
Category: Metabolite Pathway / Metabolic

Summary:
Cardiolipin (CL) is an important component of the inner mitochondrial membrane where it constitutes about 20% of the total lipid composition. It is essential for the optimal function of numerous enzymes that are involved in mitochondrial energy metabolism (Wikipedia). Cardiolipin biosynthesis occurs mainly in the mitochondria, but there also exists an alternative synthesis route for CDP-diacylglycerol that takes place in the endoplasmic reticulum. This second route may supplement this pathway. All membrane-localized enzymes are coloured dark green in the image. First, dihydroxyacetone phosphate (or glycerone phosphate) from glycolysis is used by the cytosolic enzyme glycerol-3-phosphate dehydrogenase [NAD(+)] to synthesize sn-glycerol 3-phosphate. Second, the mitochondrial outer membrane enzyme glycerol-3-phosphate acyltransferase esterifies an acyl-group to the sn-1 position of sn-glycerol 3-phosphate to form 1-acyl-sn-glycerol 3-phosphate (lysophosphatidic acid or LPA). Third, the enzyme 1-acyl-sn-glycerol-3-phosphate acyltransferase converts LPA into phosphatidic acid (PA or 1,2-diacyl-sn-glycerol 3-phosphate) by esterifying an acyl-group to the sn-2 position of the glycerol backbone. PA is then transferred to the inner mitochondrial membrane to continue cardiolipin synthesis. Fourth, magnesium-dependent phosphatidate cytidylyltransferase catalyzes the conversion of PA into CDP-diacylglycerol. Fifth, CDP-diacylglycerol--glycerol-3-phosphate 3-phosphatidyltransferase synthesizes phosphatidylglycerophosphate (PGP). Sixth, phosphatidylglycerophosphatase and protein-tyrosine phosphatase dephosphorylates PGP to form phosphatidylglycerol (PG). Last, cardiolipin synthase catalyzes the synthesis of cardiolipin by transferring a phosphatidyl group from a second CDP-diacylglycerol to PG. It requires a divalent metal cation cofactor.

References:
PMID 16678169, PMID 21173190, PMID 22409430, PMID 18238778, PMID 24549054, PMID 7772607, PMID 14702039, PMID 17974005